One subsystem of blankName (saracardoso/Metabolic_Models), a genome-scale metabolic model of Homo sapiens: 56 reactions and 3 genes.

- CoA + O-acetylcarnitine → acetyl-CoA + L-carnitine in the cytosol. MAR02591 (EC 2.3.1.21), encoded by CPT1A or CPT1C or CPT1B. PMID 14598172, 2351134, 6361812, 8132483. Closed in the default model.
- butyryl-CoA + L-carnitine ⇌ CoA + O-butanoylcarnitine in the cytosol. MAR00159 (EC 2.3.1.21), encoded by CPT1A or CPT1C or CPT1B. PMID 12133002, 4475632, 5810070.
- CoA + malonyl-carnitin ⇌ L-carnitine + malonyl-CoA in the cytosol. MAR02599 (EC 2.3.1.21), encoded by CPT1A or CPT1C or CPT1B. PMID 1735445, 1988962, 2355017, 6361812, 7892212.
- CoA + dodecanoylcarnitine ⇌ lauroyl-CoA + L-carnitine in the cytosol. MAR02602 (EC 2.3.1.21), encoded by CPT1A or CPT1C or CPT1B.
- CoA + tridecanoylcarnitine ⇌ L-carnitine + tridecanoyl-CoA in the cytosol. MAR02605 (EC 2.3.1.21), encoded by CPT1A or CPT1C or CPT1B.
- (9E)-tetradecenoyl-CoA + L-carnitine ⇌ CoA + tetradecenoylcarnitine(5) in the cytosol. MAR02611 (EC 2.3.1.21), encoded by CPT1A or CPT1C or CPT1B.
- (7Z)-tetradecenoyl-CoA + L-carnitine ⇌ CoA + tetradecenoylcarnitine(7) in the cytosol. MAR02614 (EC 2.3.1.21), encoded by CPT1A or CPT1C or CPT1B.
- 5-tetradecenoyl-CoA + L-carnitine ⇌ CoA + tetradecenoylcarnitine(9) in the cytosol. MAR02620 (EC 2.3.1.21), encoded by CPT1A or CPT1C or CPT1B.
- CoA + pentadecanoylcarnitine ⇌ L-carnitine + pentadecanoyl-CoA in the cytosol. MAR02623 (EC 2.3.1.21), encoded by CPT1A or CPT1C or CPT1B.
- 7-hexadecenoyl-CoA + L-carnitine → CoA + hexadecenoylcarnitine(9) in the cytosol. MAR02633 (EC 2.3.1.21), encoded by CPT1A or CPT1C or CPT1B. Closed in the default model.
- CoA + palmitoleoyl-carnitine ⇌ L-carnitine + palmitoleoyl-CoA in the cytosol. MAR02636 (EC 2.3.1.21), encoded by CPT1A or CPT1C or CPT1B. PMID 1735445, 1988962, 2355017, 6361812, 7892212.
- CoA + heptadecanoylcarnitine ⇌ heptadecanoyl-CoA + L-carnitine in the cytosol. MAR02642 (EC 2.3.1.21), encoded by CPT1A or CPT1C or CPT1B.
- (10Z)-heptadecenoyl-CoA + L-carnitine ⇌ CoA + heptadecenoylcarnitine(7) in the cytosol. MAR02648 (EC 2.3.1.21), encoded by CPT1A or CPT1C or CPT1B.
- 9-heptadecenoyl-CoA + L-carnitine ⇌ CoA + heptadecenoylcarnitine(8) in the cytosol. MAR02651 (EC 2.3.1.21), encoded by CPT1A or CPT1C or CPT1B.
- (13Z)-octadecenoyl-CoA + L-carnitine ⇌ CoA + octadecenoylcarnitine(5) in the cytosol. MAR02657 (EC 2.3.1.21), encoded by CPT1A or CPT1C or CPT1B.
- CoA + octadecenoylcarnitine(7) ⇌ cis-vaccenoyl-CoA + L-carnitine in the cytosol. MAR02660 (EC 2.3.1.21), encoded by CPT1A or CPT1C or CPT1B.
- CoA + L-oleoylcarnitine ⇌ L-carnitine + oleoyl-CoA in the cytosol. MAR02663 (EC 2.3.1.21), encoded by CPT1A or CPT1C or CPT1B. PMID 1735445, 1988962, 2355017, 6361812, 7892212.
- (9E)-octadecenoyl-CoA + L-carnitine → (9E)-octadecenoylcarnitine + CoA in the cytosol. MAR02666 (EC 2.3.1.21), encoded by CPT1A or CPT1C or CPT1B. Closed in the default model.
- (7Z)-octadecenoyl-CoA + L-carnitine ⇌ CoA + octadecenoylcarnitine(11) in the cytosol. MAR02669 (EC 2.3.1.21), encoded by CPT1A or CPT1C or CPT1B.
- (6Z,9Z)-octadecadienoyl-CoA + L-carnitine ⇌ (6Z,9Z)-octadecadienoylcarnitine + CoA in the cytosol. MAR02672 (EC 2.3.1.21), encoded by CPT1A or CPT1C or CPT1B.
- CoA + nonadecanoylcarnitine ⇌ L-carnitine + nonadecanoyl-CoA in the cytosol. MAR02675 (EC 2.3.1.21), encoded by CPT1A or CPT1C or CPT1B.
- CoA + eicosanoylcarnitine ⇌ eicosanoyl-CoA + L-carnitine in the cytosol. MAR02678 (EC 2.3.1.21), encoded by CPT1A or CPT1C or CPT1B.
- (13Z)-eicosenoyl-CoA + L-carnitine ⇌ CoA + eicosenoylcarnitine(7) in the cytosol. MAR02681 (EC 2.3.1.21), encoded by CPT1A or CPT1C or CPT1B.
- (11Z)-eicosenoyl-CoA + L-carnitine ⇌ CoA + eicosenoylcarnitine(9) in the cytosol. MAR02684 (EC 2.3.1.21), encoded by CPT1A or CPT1C or CPT1B.
- 9-eicosenoyl-CoA + L-carnitine ⇌ CoA + eicosenoylcarnitine(11) in the cytosol. MAR02687 (EC 2.3.1.21), encoded by CPT1A or CPT1C or CPT1B.
- (8Z,11Z)-eicosadienoyl-CoA + L-carnitine ⇌ (8Z,11Z)-eicosadienoylcarnitine + CoA in the cytosol. MAR02690 (EC 2.3.1.21), encoded by CPT1A or CPT1C or CPT1B.
- (5Z,8Z,11Z)-eicosatrienoyl-CoA + L-carnitine ⇌ (5Z,8Z,11Z)-eicosatrienoylcarnitine + CoA in the cytosol. MAR02693 (EC 2.3.1.21), encoded by CPT1A or CPT1C or CPT1B.
- CoA + heneicosanoylcarnitine ⇌ heneicosanoyl-CoA + L-carnitine in the cytosol. MAR02699 (EC 2.3.1.21), encoded by CPT1A or CPT1C or CPT1B.
- CoA + docosanoylcarnitine ⇌ docosanoyl-CoA + L-carnitine in the cytosol. MAR02702 (EC 2.3.1.21), encoded by CPT1A or CPT1C or CPT1B.
- (13Z)-docosenoyl-CoA + L-carnitine ⇌ CoA + docosenoylcarnitine in the cytosol. MAR02705 (EC 2.3.1.21), encoded by CPT1A or CPT1C or CPT1B.
- (11Z)-docosenoyl-CoA + L-carnitine ⇌ CoA + docosenoylcarnitine(11) in the cytosol. MAR02708 (EC 2.3.1.21), encoded by CPT1A or CPT1C or CPT1B.
- CoA + octadecatrienoylcarnitine ⇌ L-carnitine + linolenoyl-CoA in the cytosol. MAR02711 (EC 2.3.1.21), encoded by CPT1A or CPT1C or CPT1B.
- (6Z,9Z,12Z,15Z)-octadecatetraenoyl-CoA + L-carnitine ⇌ (6Z,9Z,12Z,15Z)-octadecatetraenoylcarnitine + CoA in the cytosol. MAR02714 (EC 2.3.1.21), encoded by CPT1A or CPT1C or CPT1B.
- (8Z,11Z,14Z,17Z)-eicosatetraenoyl-CoA + L-carnitine ⇌ (8Z,11Z,14Z,17Z)-eicosatetraenoylcarnitine + CoA in the cytosol. MAR02717 (EC 2.3.1.21), encoded by CPT1A or CPT1C or CPT1B.
- (5Z,8Z,11Z,14Z,17Z)-eicosapentaenoyl-CoA + L-carnitine ⇌ (5Z,8Z,11Z,14Z,17Z)-eicosapentaenoylcarnitine + CoA in the cytosol. MAR02720 (EC 2.3.1.21), encoded by CPT1A or CPT1C or CPT1B.
- (7Z,10Z,13Z,16Z,19Z)-docosapentaenoyl-CoA + L-carnitine ⇌ (7Z,10Z,13Z,16Z,19Z)-docosapentaenoylcarnitine + CoA in the cytosol. MAR02726 (EC 2.3.1.21), encoded by CPT1A or CPT1C or CPT1B.
- (4Z,7Z,10Z,13Z,16Z,19Z)-docosahexaenoyl-CoA + L-carnitine ⇌ CoA + docosahexaenoylcarnitine in the cytosol. MAR02730 (EC 2.3.1.21), encoded by CPT1A or CPT1C or CPT1B.
- (11Z,14Z,17Z)-eicosatrienoyl-CoA + L-carnitine ⇌ (11Z,14Z,17Z)-eicosatrienoylcarnitine + CoA in the cytosol. MAR02733 (EC 2.3.1.21), encoded by CPT1A or CPT1C or CPT1B.
- 13,16,19-docosatrienoyl-CoA + L-carnitine ⇌ 13,16,19-docosatrienoylcarnitine + CoA in the cytosol. MAR02736 (EC 2.3.1.21), encoded by CPT1A or CPT1C or CPT1B.
- 10,13,16,19-docosatetraenoyl-CoA + L-carnitine ⇌ 10,13,16,19-docosatetraenoylcarnitine + CoA in the cytosol. MAR02739 (EC 2.3.1.21), encoded by CPT1A or CPT1C or CPT1B.
- arachidonyl-carnitine + CoA ⇌ arachidonyl-CoA + L-carnitine in the cytosol. MAR02755 (EC 2.3.1.21), encoded by CPT1A or CPT1C or CPT1B. PMID 1735445, 1988962, 2355017, 6361812, 7892212.
- (7Z,10Z,13Z,16Z)-docosatetraenoyl-CoA + L-carnitine ⇌ CoA + ocosatetraenoylcarnitine in the cytosol. MAR02759 (EC 2.3.1.21), encoded by CPT1A or CPT1C or CPT1B.
- (4Z,7Z,10Z,13Z,16Z)-docosapentaenoyl-CoA + L-carnitine ⇌ (4Z,7Z,10Z,13Z,16Z)-docosapentaenoylcarnitine + CoA in the cytosol. MAR02762 (EC 2.3.1.21), encoded by CPT1A or CPT1C or CPT1B.
- (11Z,14Z)-eicosadienoyl-CoA + L-carnitine ⇌ CoA + eicosadienoylcarnitine in the cytosol. MAR02768 (EC 2.3.1.21), encoded by CPT1A or CPT1C or CPT1B.
- (13Z,16Z)-docosadienoyl-CoA + L-carnitine ⇌ (13Z,16Z)-docosadienoylcarnitine + CoA + H+ in the cytosol. MAR02771 (EC 2.3.1.21), encoded by CPT1A or CPT1C or CPT1B.
- 10,13,16-docosatrienoyl-CoA + L-carnitine ⇌ 10,13,16-docosatrienoylcarnitine + CoA in the cytosol. MAR02774 (EC 2.3.1.21), encoded by CPT1A or CPT1C or CPT1B.
- 12,15,18,21-tetracosatetraenoyl-CoA + L-carnitine ⇌ 12,15,18,21-tetracosatetraenoylcarnitine + CoA in the cytosol. MAR02877 (EC 2.3.1.21), encoded by CPT1A or CPT1C or CPT1B.
- CoA + L-octanoylcarnitine ⇌ L-carnitine + octanoyl-CoA in the cytosol. MAR03032 (EC 2.3.1.21), encoded by CPT1A or CPT1C or CPT1B. PMID 1735445, 1988962, 2355017, 6361812, 7892212.
- 4(R),8-dimethyl-nonanoyl-CoA + L-carnitine ⇌ 4,8-dimethylnonanoylcarnitine + CoA in the cytosol. MAR03521, no gene assigned.
- CoA + O-propanoylcarnitine → L-carnitine + propanoyl-CoA in the cytosol. MAR02594 (EC 2.3.1.21), encoded by CPT1A or CPT1C or CPT1B. PMID 12133002, 4475632, 5810070. Closed in the default model.
- CoA + tetradecanoylcarnitine → L-carnitine + myristoyl-CoA in the cytosol. MAR02608 (EC 2.3.1.21), encoded by CPT1A or CPT1C or CPT1B. Closed in the default model.
- CoA + L-palmitoylcarnitine → L-carnitine + palmitoyl-CoA in the cytosol. MAR02626 (EC 2.3.1.21), encoded by CPT1A or CPT1C or CPT1B. PMID 1735445, 1988962, 2355017, 6361812, 7892212, 14517221, 9691089, 11790793, 14711372, 11356169, 9344464. Closed in the default model.
- CoA + stearoylcarnitine → L-carnitine + stearoyl-CoA in the cytosol. MAR02654 (EC 2.3.1.21), encoded by CPT1A or CPT1C or CPT1B. Closed in the default model.
- CoA + linoleic-carnitine → L-carnitine + linoleoyl-CoA in the cytosol. MAR02742 (EC 2.3.1.21), encoded by CPT1A or CPT1C or CPT1B. PMID 1735445, 1988962, 2355017, 6361812, 7892212. Closed in the default model.
- CoA + gamma-linolenoylcarnitine → gamma-linolenoyl-CoA + L-carnitine in the cytosol. MAR02746 (EC 2.3.1.21), encoded by CPT1A or CPT1C or CPT1B. Closed in the default model.
- CoA + eicosatrienoylcarnitine → dihomo-gamma-linolenoyl-CoA + L-carnitine in the cytosol. MAR02752 (EC 2.3.1.21), encoded by CPT1A or CPT1C or CPT1B. Closed in the default model.

Subsystem: Carnitine shuttle (cytosolic)